Path2Models BMID000000140225: Tropane, piperidine and pyridine alkaloid biosynthesis
Organism: Xanthomonas axonopodis pv. citrumelo F1
3 reactions and 5 genes.
The model assigns no subsystems; reactions are grouped by the KEGG pathway of their KEGG reaction, so a group may be only a fragment of its pathway. Arrows are two-way because the pipeline did not curate directions.

reaction | equation | compartment | EC | gene rule | PMID
L-Phenylalanine:2-oxoglutarate aminotransferase | 2-oxoglutarate + L-phenylalanine <=> keto-phenylpyruvate + L-glutamate | intracellular | 2.6.1.1, 2.6.1.24, 2.6.1.42, 2.6.1.5, 2.6.1.57, 2.6.1.58, 2.6.1.60, 2.6.1.7, 2.6.1.9 | XACM_0100 or XACM_1598 or XACM_1856 or XACM_3310 | -
L-phenylalanine:pyruvate aminotransferase | pyruvate + L-phenylalanine <=> keto-phenylpyruvate + L-alanine zwitterion | intracellular | 2.6.1.58 | XACM_0100 or XACM_1598 or XACM_1856 or XACM_3310 | -
pseudotropine:NADP+ 3-oxidoreductase | H(+) + tropiniumone + NADPH <=> pseudotropinium + NADP(+) | intracellular | 1.1.1.206, 1.1.1.236 | XACM_3711 | -

Genes: XACM_0100, XACM_1598, XACM_1856, XACM_3310, XACM_3711